One subsystem of Generated by homology with MetaCyc database (JunGeng/Microbiota-D3), a genome-scale metabolic model of Streptococcus sp. M143: 3 reactions and 4 genes.

- (R)-2,3-dihydroxy-3-methylpentanoate -> (S)-3-methyl-2-oxopentanoate + H2O in the system. 2,3-dihydroxy-3-methylvalerate hydro-lyase;(R)-2,3-dihydroxy-3-methylpentanoate dehydratase;dihydroxy-acid dehydratase (EC 4.2.1.9), encoded by WP_000137349.1.
- (2R,3S)-3-methylmalate + NAD+ -> 2-oxobutanoate + CO2 + NADH in the system. 3-methylmalate dehydrogenase;beta-methyl-D-malate dehydrogenase, encoded by WP_000162531.1.
- 2-oxobutanoate + H+ + pyruvate -> (S)-2-aceto-2-hydroxybutanoate + CO2 in the system. (S)-2-aceto-2-hydroxybutanoate synthase;acetohydroxybutanoate synthase;pyruvate:2-oxobutanoate acetaldehydetransferase (decarboxylating) (EC 2.2.1.6), encoded by WP_000411731.1 or WP_001253806.1.

Subsystem: L-isoleucine biosynthesis II